Purine metabolism in Saccharomyces cerevisiae S288C
Subsystem of The Consensus Genome-Scale Metabolic Model of Yeast (hongzhonglu/digital_cell_course), a genome-scale metabolic model of Saccharomyces cerevisiae S288C. It holds 67 reactions and 41 genes.

reaction | equation | compartment | EC | gene rule | PMID
r_0033: 3',5'-cyclic-nucleotide phosphodiesterase | 3',5'-cyclic AMP + H2O → AMP + H+ | cytoplasm | 3.1.4.17, 3.1.4.53 | PDE1 [YGL248W] or PDE2 [YOR360C] | -
r_0034: 3',5'-cyclic-nucleotide phosphodiesterase | 3',5'-cyclic dAMP + H2O → dAMP + H+ | cytoplasm | 3.1.4.53 | PDE2 [YOR360C] | -
r_1729: deoxyadenylate kinase | ATP + dAMP ⇌ ADP + dADP | cytoplasm | - | FAP7 [YDL166C] | -
r_0529: guanylate kinase (GMP:dATP) | dATP + GMP ⇌ dADP + GDP | cytoplasm | 2.7.4.8 | GUK1 [YDR454C] | -
r_0796: nucleoside diphosphate kinase | ATP + dADP → ADP + dATP | cytoplasm | 2.7.4.6 | YNK1 [YKL067W] | -
r_1723: dATP deamination | dATP + H+ + H2O → ammonium + dITP | cytoplasm | - | - | -
r_0802: nucleoside diphosphate kinase | ATP + dIDP ⇌ ADP + dITP | cytoplasm | 2.7.4.6 | YNK1 [YKL067W] | -
r_4335: Endopolyphosphatase (EC 3.6.1.10) (Deoxyadenosine triphosphate phosphohydrolase) (dATP phosphohydrolase) (EC 3.6.1.-) (Exopolyphosphatase) (EC 3.6.1.11) (Phosphate metabolism protein 5) | dATP + H2O → dADP + H+ + phosphate | cytoplasm | 3.6.1.10, 3.6.1.-, 3.6.1.11 | PPN1 [YDR452W] | -
r_1725: dADP deamination | dADP + H+ + H2O → ammonium + dIDP | cytoplasm | - | - | -
r_0035: 3',5'-cyclic-nucleotide phosphodiesterase | 3',5'-cyclic IMP + H2O → H+ + IMP | cytoplasm | 3.1.4.53 | PDE2 [YOR360C] | -
r_0153: adenylosuccinate synthase | GTP + IMP + L-aspartate → adenylo-succinate + GDP + 2 H+ + phosphate | cytoplasm | 6.3.4.4 | ADE12 [YNL220W] | -
r_0152: adenylosuccinate lyase | adenylo-succinate ⇌ AMP + fumarate | cytoplasm | 4.3.2.2 | ADE13 [YLR359W] | -
r_0565: IMP dehydrogenase | H2O + IMP + NAD → H+ + NADH + xanthosine-5-phosphate | cytoplasm | 1.1.1.205 | IMD2 [YHR216W] or IMD3 [YLR432W] or IMD4 [YML056C] | 11003640
r_0514: GMP synthase | ATP + H2O + L-glutamine + xanthosine-5-phosphate → AMP + diphosphate + GMP + 2 H+ + L-glutamate | cytoplasm | 6.3.5.2 | GUA1 [YMR217W] | -
r_0528: guanylate kinase | ATP + GMP → ADP + GDP | cytoplasm | 2.7.4.8 | GUK1 [YDR454C] | -
r_1619: 5'-nucleotidase (GMP) | GMP + H2O → guanosine + phosphate | cytoplasm | - | PHM8 [YER037W] | 23670538
r_1821: guanosine kinase | ATP + guanosine → ADP + GMP + H+ | cytoplasm | - | - | -
r_1620: 5'-nucleotidase (XMP) | H2O + xanthosine-5-phosphate → phosphate + xanthosine | cytoplasm | - | - | -
r_0570: inosine monophosphate cyclohydrolase | phosphoribosyl-formamido-carboxamide ⇌ H2O + IMP | cytoplasm | 2.1.2.3, 3.5.4.10 | ADE16 [YLR028C] or ADE17 [YMR120C] | -
r_0036: 3',5'-cyclic-nucleotide phosphodiesterase | 3',5'-cyclic GMP + H2O → GMP + H+ | cytoplasm | 3.1.4.53 | PDE2 [YOR360C] | -
r_0037: 3',5'-cyclic-nucleotide phosphodiesterase | 3',5'-cyclic CMP + H2O → CMP + H+ | cytoplasm | 3.1.4.53 | PDE2 [YOR360C] | -
r_0148: adenylate kinase | AMP + ATP → 2 ADP | cytoplasm | 2.7.4.3 | FAP7 [YDL166C] or ADK1 [YDR226W] | -
r_0222: ATP adenylyltransferase | ADP + ATP + H+ → P(1),P(4)-bis(5'-adenosyl) tetraphosphate + phosphate | cytoplasm | 2.7.7.5, 2.7.7.53 | APA2 [YDR530C] | -
r_0223: ATP adenylyltransferase | ADP + GTP + H+ → P1-(5'-adenosyl),P4-(5'-guanosyl) tetraphosphate + phosphate | cytoplasm | 2.7.7.5, 2.7.7.53 | APA1 [YCL050C] | -
r_0224: ATP adenylyltransferase | GDP + GTP + H+ → P(1),P(4)-bis(5'-guanosyl) tetraphosphate + phosphate | cytoplasm | 2.7.7.5, 2.7.7.53 | APA1 [YCL050C] | -
r_0328: deoxyadenosine deaminase | 2'-deoxyadenosine + H+ + H2O → 2'-deoxyinosine + ammonium | cytoplasm | 3.5.4.2 | AAH1 [YNL141W] | -
r_0527: guanine phosphoribosyltransferase | guanine + PRPP → diphosphate + GMP | cytoplasm | 2.4.2.8 | HPT1 [YDR399W] | -
r_0800: nucleoside diphosphate kinase | ATP + GDP → ADP + GTP | cytoplasm | 2.7.4.6 | YNK1 [YKL067W] | -
r_0804: nucleoside triphosphatase | GTP + H2O → GDP + H+ + phosphate | cytoplasm | 3.6.1.5 | FUN12 [YAL035W] or DNM1 [YLL001W] or YND1 [YER005W] | 10409709
r_0810: nucleoside-diphosphatase (GDP), Golgi | GDP + H2O → GMP + H+ + phosphate | Golgi | 3.6.1.42 | GDA1 [YEL042W] | -
r_0915: phosphoribosylpyrophosphate amidotransferase | H2O + L-glutamine + PRPP → 5-phosphoribosylamine + diphosphate + L-glutamate | cytoplasm | 2.4.2.14 | ADE4 [YMR300C] | -
r_0914: phosphoribosylglycinamidine synthetase | 5-phosphoribosylamine + ATP + L-glycine → 5-phospho-ribosyl-glycineamide + ADP + H+ + phosphate | cytoplasm | 6.3.3.1, 6.3.4.13 | ADE57 [YGL234W] | -
r_0499: glycinamide ribotide transformylase | 10-formyl-THF + 5-phospho-ribosyl-glycineamide → 5'-phosphoribosyl-N-formylglycineamide + H+ + THF | cytoplasm | 2.1.2.2 | ADE8 [YDR408C] | -
r_0079: 5'-phosphoribosylformyl glycinamidine synthetase | 5'-phosphoribosyl-N-formylglycineamide + ATP + H2O + L-glutamine → 5'-phosphoribosyl-N-formylglycineamidine + ADP + H+ + L-glutamate + phosphate | cytoplasm | 6.3.5.3 | ADE6 [YGR061C] | -
r_0855: phopshoribosylaminoimidazole synthetase | 5'-phosphoribosyl-N-formylglycineamidine + ATP → 5'-phosphoribosyl-5-aminoimidazole + ADP + H+ + phosphate | cytoplasm | 6.3.3.1, 6.3.4.13 | ADE57 [YGL234W] | -
r_0911: phosphoribosylaminoimidazole-carboxylase | 5'-phosphoribosyl-5-aminoimidazole + carbon dioxide → H+ + phosphoribosyl-carboxy-aminoimidazole | cytoplasm | 4.1.1.21 | ADE2 [YOR128C] | -
r_0908: phosphoribosyl amino imidazolesuccinocarbozamide synthetase | ATP + L-aspartate + phosphoribosyl-carboxy-aminoimidazole → 5'-phosphoribosyl-4-(N-succinocarboxamide)-5-aminoimidazole + ADP + 2 H+ + phosphate | cytoplasm | 6.3.2.6 | ADE1 [YAR015W] | -
r_0151: adenylosuccinate lyase (AICAR) | 5'-phosphoribosyl-4-(N-succinocarboxamide)-5-aminoimidazole → AICAR + fumarate | cytoplasm | 4.3.2.2 | ADE13 [YLR359W] | -
r_0912: phosphoribosylaminoimidazolecarboxamide formyltransferase | 10-formyl-THF + AICAR ⇌ phosphoribosyl-formamido-carboxamide + THF | cytoplasm | 2.1.2.3, 3.5.4.10 | ADE16 [YLR028C] or ADE17 [YMR120C] | -
r_0970: ribonucleoside-triphosphate reductase (ATP) | ATP + H+ + TRX1 → dATP + H2O + TRX1 disulphide | cytoplasm | - | TRX2 [YGR209C] | -
r_0972: ribonucleoside-triphosphate reductase (GTP) | GTP + H+ + TRX1 → dGTP + H2O + TRX1 disulphide | cytoplasm | - | TRX2 [YGR209C] | -
r_1975: nucleoside-triphosphatase (dGTP) | dGTP + H2O → dGDP + H+ + phosphate | cytoplasm | - | - | -
r_0330: deoxyguanylate kinase (dGMP:ATP) | ATP + dGMP ⇌ ADP + dGDP | cytoplasm | 2.7.4.8 | GUK1 [YDR454C] | -
r_0798: nucleoside diphosphate kinase | ATP + dGDP → ADP + dGTP | cytoplasm | 2.7.4.6 | YNK1 [YKL067W] | -
r_1974: nucleoside-diphosphatase (dGDP) | dGDP + H2O → dGMP + H+ + phosphate | cytoplasm | - | - | -
r_0974: ribonucleotide reductase | ADP + H+ + TRX1 → dADP + H2O + TRX1 disulphide | cytoplasm | 1.17.4.1 | RNR1 [YER070W] or RNR4 [YGR180C] or RNR3 [YIL066C] or RNR2 [YJL026W] | -
r_0975: ribonucleotide reductase | ADP + H+ + TRX1 → dADP + H2O + TRX1 disulphide | nucleus | 1.17.4.1 | RNR1 [YER070W] or RNR4 [YGR180C] or RNR3 [YIL066C] or RNR2 [YJL026W] | -
r_0978: ribonucleotide reductase | GDP + H+ + TRX1 → dGDP + H2O + TRX1 disulphide | cytoplasm | 1.17.4.1 | RNR1 [YER070W] or RNR4 [YGR180C] or RNR3 [YIL066C] or RNR2 [YJL026W] | -
r_0979: ribonucleotide reductase | GDP + H+ + TRX1 → dGDP + H2O + TRX1 disulphide | nucleus | 1.17.4.1 | RNR1 [YER070W] or RNR4 [YGR180C] or RNR3 [YIL066C] or RNR2 [YJL026W] | -
r_1091: xanthine phosphoribosyltransferase | 9H-xanthine + PRPP → diphosphate + xanthosine-5-phosphate | cytoplasm | 2.4.2.- | XPT1 [YJR133W] | -
r_1613: 5'-nucleotidase (AMP) | AMP + H2O → adenosine + phosphate | cytoplasm | - | - | -
r_0140: adenosine deaminase | adenosine + H+ + H2O → ammonium + inosine | cytoplasm | 3.5.4.2 | AAH1 [YNL141W] | -
r_1850: insosine kinase | ATP + inosine → ADP + H+ + IMP | cytoplasm | - | - | -
r_0142: adenosine kinase | adenosine + ATP → ADP + AMP + H+ | cytoplasm | 2.7.1.20 | ADO1 [YJR105W] | -
r_4749: adenosine phosphorylase | adenosine + phosphate ⇌ adenine + alpha-D-ribose 1-phosphate(2-) | cytoplasm | 2.4.2.1 | PNP1 [YLR209C] | -
r_0138: adenine deaminase | adenine + H+ + H2O → ammonium + hypoxanthine | cytoplasm | 3.5.4.2 | AAH1 [YNL141W] | -
r_0562: hypoxanthine phosphoribosyltransferase (Hypoxanthine) | hypoxanthine + PRPP → diphosphate + IMP | cytoplasm | 2.4.2.8 | HPT1 [YDR399W] | -
r_0139: adenine phosphoribosyltransferase | adenine + PRPP → AMP + diphosphate | cytoplasm | 2.4.2.7 | APT2 [YDR441C] or APT1 [YML022W] | 9864350
r_1722: ATP deamination | ATP + H+ + H2O → ammonium + ITP | cytoplasm | - | - | -
r_1724: ADP deamination | ADP + H+ + H2O → ammonium + IDP | cytoplasm | - | - | -
r_0801: nucleoside diphosphate kinase | ATP + IDP → ADP + ITP | cytoplasm | 2.7.4.6 | YNK1 [YKL067W] | -
r_4333: Polyphosphate phosphohydrolase | H2O + polyphosphate ⇌ H+ + 2 phosphate | cytoplasm | 3.6.1.10, 3.6.1.-, 3.6.1.11 | PPX1 [YHR201C] or PPN1 [YDR452W] | -
r_4345: alkaline phosphatase | H2O + guanosine 2'-monophosphate → guanosine + phosphate | cytoplasm | 3.1.3.- | - | -
r_4347: Guanosine 3'-phosphate phosphohydrolase | H2O + 3'-GMP → guanosine + phosphate | cytoplasm | 3.1.3.6 | - | -
r_4376: adenosine 3'-phosphate phosphohydrolase | H2O + 3'-AMP → adenosine + phosphate | cytoplasm | 3.1.3.6 | - | -
r_4403: Triphosphate phosphohydrolase | H2O + triphosphate → diphosphate + phosphate | cytoplasm | 3.6.1.25 | PPX1 [YHR201C] or PPN1 [YDR452W] | -
r_4495: alkaline phosphatase | adenosine 2'-phosphate + H2O → adenosine + phosphate | cytoplasm | 3.1.3.- | - | -

Genes: PDE1, PDE2, ADE6, AAH1, APT2, APT1, ADO1, FAP7, ADK1, ADE13, ADE12, APA2, APA1, GUK1, ADE8, GUA1, HPT1, IMD2, IMD3, IMD4, ADE16, ADE17, YNK1, FUN12, DNM1, YND1, GDA1, ADE57, ADE1, ADE2, ADE4, TRX2, RNR1, RNR4, RNR3, RNR2, XPT1, PHM8, PPX1, PPN1, PNP1